# Metabolic pathways - Pantoea ananatis PA13 (part 9 of 10)
KEGG pathway paq01100
Organism: Pantoea ananatis PA13 (Prokaryotes > Bacteria > Enterobacteria > Pantoea)
Genes are placed on KEGG's reference pathway by orthology. The organism may not use every step.

Further reactions:
* 3-Oxopimeloyl-CoA <=> Glutaryl-CoA. 3-Oxopimeloyl-CoA + CoA <=> Glutaryl-CoA + Acetyl-CoA (R05586, EC 2.3.1.16). Catalysed by acetyl-CoA acyltransferase: PAGR_g1333, PAGR_g4078.
* Biotin <=> Biotinyl-5'-AMP. ATP + Biotin <=> Diphosphate + Biotinyl-5'-AMP (R01074, EC 6.3.4.15). Catalysed by BirA family transcriptional regulator, biotin operon repressor / biotin---[acetyl-CoA-carboxylase] ligase: PAGR_g4071.
* Biotinyl-5'-AMP <=> Holo-[carboxylase]. Biotinyl-5'-AMP + Apo-[carboxylase] <=> AMP + Holo-[carboxylase] (R05145, EC 6.3.4.15). Catalysed by BirA family transcriptional regulator, biotin operon repressor / biotin---[acetyl-CoA-carboxylase] ligase: PAGR_g4071.
* (S)-Allantoin <=> (R)(-)-Allantoin (R03925, EC 5.1.99.3). Catalysed by allantoin racemase: PAGR_g3358.
* Allantoate <=> (S)-Ureidoglycine. Allantoate + H2O <=> (S)-Ureidoglycine + Ammonia + CO2 (R02423, EC 3.5.3.9). Catalysed by allantoate deiminase: PAGR_g3335.
* Urea <=> Urea-1-carboxylate. ATP + Urea + HCO3- <=> ADP + Orthophosphate + Urea-1-carboxylate (R00774, EC 6.3.4.6). Catalysed by urea/guanidine carboxylase: PAGR_g3552, PAGR_p152.
* Urea-1-carboxylate <=> CO2. Urea-1-carboxylate + H2O <=> 2 CO2 + 2 Ammonia (R00005, EC 3.5.1.54). Catalysed by allophanate hydrolase: PAGR_g3551.
* HCO3- <=> CO2. HCO3- + H+ <=> CO2 + H2O (R10092, EC 4.2.1.1). Catalysed by carbonic anhydrase: PAGR_g0588, PAGR_g2845, PAGR_g3437.
* (S)-Ureidoglycine <=> Glycine. (S)-Ureidoglycine + Glyoxylate <=> Glycine + Oxalureate (R10908, EC 2.6.1.112). Catalysed by (S)-ureidoglycine---glyoxylate transaminase: PAGR_g3336.
* Starch <=> alpha-D-Glucose. Starch + H2O <=> D-Glucose + Starch (R01790, EC 3.2.1.3). Catalysed by glucoamylase: PAGR_p107.
* Starch <=> Dextrin. Starch <=> Dextrin + Maltose (R02112, EC 3.2.1.1). Catalysed by alpha-amylase: PAGR_g1755.
* Maltodextrin <=> Maltose. Maltodextrin + H2O <=> Maltose (R11262, EC 3.2.1.1). Catalysed by alpha-amylase: PAGR_g1755.
* Maltose <=> D-Glucose. Maltose + H2O <=> 2 D-Glucose (R00028, EC 3.2.1.20). Catalysed by alpha-glucosidase: PAGR_g0771.
* Maltose <=> D-Glucose. Amylose + n D-Glucose <=> n Maltose (R05196, EC 2.4.1.25). Catalysed by 4-alpha-glucanotransferase: PAGR_g0343, PAGR_g2190.
* Tetrahydrobiopterin <=> 7,8-Dihydrobiopterin. Tetrahydrobiopterin + NADP+ <=> 7,8-Dihydrobiopterin + NADPH + H+ (R11765, EC 1.5.1.3). Catalysed by dihydrofolate reductase: PAGR_g3518.
* Naringenin <=> Naringenin 7-O-beta-D-glucoside. Naringenin 7-O-beta-D-glucoside + H2O <=> Naringenin + beta-D-Glucose (R13081, EC 3.2.1.21). Catalysed by beta-glucosidase: PAGR_g2911.
* L-2,4-Diaminobutanoate <=> 1,3-Diaminopropane. L-2,4-Diaminobutanoate <=> 1,3-Diaminopropane + CO2 (R07650, EC 4.1.1.86). Catalysed by L-2,4-diaminobutyrate decarboxylase: PAGR_g3563, PAGR_p196.
* (S)-4-Hydroxymandelonitrile <=> Dhurrin. Dhurrin + H2O <=> (S)-4-Hydroxymandelonitrile + beta-D-Glucose (R10035, EC 3.2.1.21). Catalysed by beta-glucosidase: PAGR_g2911.
* Reduced FMN <=> FMN. Reduced FMN + NADP+ <=> FMN + NADPH + H+ (R05706, EC 1.5.1.38, 1.5.1.39). Catalysed by FMN reductase: PAGR_g2769; FMN reductase [NAD(P)H]: PAGR_p187.
* Reduced FMN <=> Prenylated FMNH2. Dimethylallyl phosphate + Reduced FMN <=> Prenylated FMNH2 + Orthophosphate (R11225, EC 2.5.1.129). Catalysed by flavin prenyltransferase: PAGR_g1364, PAGR_g2512.
* L-Ribulose 5-phosphate <=> L-Ribulose. ATP + L-Ribulose <=> ADP + L-Ribulose 5-phosphate (R02439, EC 2.7.1.16). Catalysed by L-ribulokinase: PAGR_g2286.
* S-(Hydroxymethyl)glutathione <=> S-Formylglutathione. S-(Hydroxymethyl)glutathione + NAD+ <=> S-Formylglutathione + NADH + H+ (R06983, EC 1.1.1.284). Catalysed by S-(hydroxymethyl)glutathione dehydrogenase / alcohol dehydrogenase: PAGR_g1482.
* S-Formylglutathione <=> Formate. S-Formylglutathione + H2O <=> Formate + Glutathione (R00527, EC 3.1.2.12). Catalysed by S-formylglutathione hydrolase: PAGR_g1481.
* Molybdoenzyme molybdenum cofactor <=> Cytidylyl molybdenum cofactor. Molybdoenzyme molybdenum cofactor + CTP <=> Cytidylyl molybdenum cofactor + Diphosphate (R11582, EC 2.7.7.76). Catalysed by molybdenum cofactor cytidylyltransferase: PAGR_p020.
* Ureidoacrylate <=> Aminoacrylate. Ureidoacrylate + H2O <=> Aminoacrylate + Carbamate (R09980, EC 3.5.1.110). Catalysed by ureidoacrylate peracid hydrolase: PAGR_p121.
* 5-Oxoproline <=> L-Glutamate. ATP + 5-Oxoproline + 2 H2O <=> ADP + Orthophosphate + L-Glutamate (R00251, EC 3.5.2.9). Catalysed by 5-oxoprolinase (ATP-hydrolysing) subunit A: PAGR_g2995; 5-oxoprolinase (ATP-hydrolysing) subunit B: PAGR_g2997; 5-oxoprolinase (ATP-hydrolysing) subunit C: PAGR_g2996.
* Propanoate <=> Propanoyl-CoA. ATP + Propanoate + CoA <=> AMP + Diphosphate + Propanoyl-CoA (R00925, EC 6.2.1.1). Catalysed by acetyl-CoA synthetase: PAGR_g3983.
* Propanoate <=> Propanoyl phosphate. ATP + Propanoate <=> ADP + Propanoyl phosphate (R01353, EC 2.7.2.1). Catalysed by acetate kinase: PAGR_g1385.
* D-Tagatose 6-phosphate <=> D-Tagatose 1,6-bisphosphate. D-Tagatose 6-phosphate + ATP <=> D-Tagatose 1,6-bisphosphate + ADP (R03236, EC 2.7.1.11). Catalysed by 6-phosphofructokinase 1: PAGR_g0164, PAGR_g2247.
* D-Tagatose 6-phosphate <=> D-Tagatose 1,6-bisphosphate. CTP + D-Tagatose 6-phosphate <=> CDP + D-Tagatose 1,6-bisphosphate (R03237, EC 2.7.1.11). Catalysed by 6-phosphofructokinase 1: PAGR_g0164, PAGR_g2247.
* D-Tagatose 6-phosphate <=> D-Tagatose 1,6-bisphosphate. UTP + D-Tagatose 6-phosphate <=> UDP + D-Tagatose 1,6-bisphosphate (R03238, EC 2.7.1.11). Catalysed by 6-phosphofructokinase 1: PAGR_g0164, PAGR_g2247.
* D-Tagatose 6-phosphate <=> D-Tagatose 1,6-bisphosphate. ITP + D-Tagatose 6-phosphate <=> IDP + D-Tagatose 1,6-bisphosphate (R03239, EC 2.7.1.11). Catalysed by 6-phosphofructokinase 1: PAGR_g0164, PAGR_g2247.
* myo-Inositol 4-phosphate <=> myo-Inositol. myo-Inositol 4-phosphate + H2O <=> myo-Inositol + Orthophosphate (R01186, EC 3.1.3.25). Catalysed by myo-inositol-1(or 4)-monophosphatase: PAGR_g0259, PAGR_g1155, PAGR_g3245, PAGR_g3794.
* Glycerone <=> Glycerone phosphate. Phosphoenolpyruvate + Glycerone <=> Pyruvate + Glycerone phosphate (R01012, EC 2.7.1.121). Catalysed by phosphoenolpyruvate---glycerone phosphotransferase subunit DhaK: PAGR_g3298; phosphoenolpyruvate---glycerone phosphotransferase subunit DhaL: PAGR_g3297; phosphoenolpyruvate---glycerone phosphotransferase subunit DhaM: PAGR_g3296.
* Glycerone <=> Glycerol. Glycerol + NAD+ <=> Glycerone + NADH + H+ (R01034, EC 1.1.1.6). Catalysed by glycerol dehydrogenase: PAGR_g1884, PAGR_g3299.
* 4-Aminobutyraldehyde <=> 4-Aminobutanoate. 4-Aminobutyraldehyde + NADP+ + H2O <=> 4-Aminobutanoate + NADPH + H+ (R01986, EC 1.2.1.3). Catalysed by aldehyde dehydrogenase (NAD+): PAGR_g1613, PAGR_g2167.
* 4-Aminobutyraldehyde <=> 4-Aminobutanoate. 4-Aminobutyraldehyde + NAD+ + H2O <=> 4-Aminobutanoate + NADH + H+ (R02549, EC 1.2.1.3). Catalysed by aldehyde dehydrogenase (NAD+): PAGR_g1613, PAGR_g2167.
* Putrescine <=> N-Acetylputrescine. Acetyl-CoA + Putrescine <=> CoA + N-Acetylputrescine (R01154, EC 2.3.1.57). Catalysed by diamine N-acetyltransferase: PAGR_g1052.
* 3,4-Dihydroxymandelaldehyde <=> 3,4-Dihydroxyphenylethyleneglycol. 3,4-Dihydroxyphenylethyleneglycol + NAD+ <=> 3,4-Dihydroxymandelaldehyde + NADH + H+ (R04880, EC 1.1.1.1). Catalysed by alcohol dehydrogenase: PAGR_g1027; S-(hydroxymethyl)glutathione dehydrogenase / alcohol dehydrogenase: PAGR_g1482; acetaldehyde dehydrogenase / alcohol dehydrogenase: PAGR_g2004; alcohol dehydrogenase, propanol-preferring: PAGR_g3221.
* Creatinine <=> N-Methylhydantoin. Creatinine + H2O <=> N-Methylhydantoin + Ammonia (R02922, EC 3.5.4.21). Catalysed by cytosine/creatinine deaminase: PAGR_g0373.
* L-Glutamate 5-semialdehyde <=> L-Glutamate. L-Glutamate 5-semialdehyde + NAD+ + H2O <=> L-Glutamate + NADH + H+ (R00245, EC 1.2.1.88). Catalysed by RHH-type transcriptional regulator, proline utilization regulon repressor / proline dehydrogenase / delta 1-pyrroline-5-carboxylate dehydrogenase: PAGR_g1784.
* 3'-Phosphoadenylyl sulfate <=> Adenylyl sulfate. 3'-Phosphoadenylyl sulfate + H2O <=> Adenylyl sulfate + Orthophosphate (R00508, EC 3.1.3.7). Catalysed by 3'(2'), 5'-bisphosphate nucleotidase: PAGR_g0517.
* D-Galactose <=> D-Tagatose (R13545, EC 5.3.1.4). Catalysed by L-arabinose isomerase: PAGR_g2287.
* Arabinan <=> L-Arabinose. Arabinan + H2O <=> Arabinan + L-Arabinose (R01762, EC 3.2.1.55). Catalysed by alpha-L-arabinofuranosidase: PAGR_g1435.
* Lactose <=> alpha-D-Glucose + D-Galactose. Lactose + H2O <=> alpha-D-Glucose + D-Galactose (R01678, EC 3.2.1.23). Catalysed by beta-galactosidase: PAGR_g3945.
* Raffinose <=> Sucrose. Raffinose + H2O <=> D-Galactose + Sucrose (R01103, EC 3.2.1.22). Catalysed by alpha-galactosidase: PAGR_g0850.
* Raffinose <=> Melibiose. Raffinose + H2O <=> Melibiose + D-Fructose (R02410, EC 3.2.1.26). Catalysed by beta-fructofuranosidase: PAGR_g3941.
* Melibiose <=> D-Glucose. Melibiose + H2O <=> D-Galactose + D-Glucose (R01101, EC 3.2.1.22). Catalysed by alpha-galactosidase: PAGR_g0850.
* Stachyose <=> D-Gal alpha 1->6D-Gal alpha 1->6D-Glucose. Stachyose + H2O <=> D-Gal alpha 1->6D-Gal alpha 1->6D-Glucose + D-Fructose (R03635, EC 3.2.1.26). Catalysed by beta-fructofuranosidase: PAGR_g3941.
* D-Gal alpha 1->6D-Gal alpha 1->6D-Glucose <=> D-Galactose. D-Gal alpha 1->6D-Gal alpha 1->6D-Glucose + H2O <=> D-Galactose + Melibiose (R05549, EC 3.2.1.22). Catalysed by alpha-galactosidase: PAGR_g0850.
* Raffinose <=> Stachyose. Stachyose + H2O <=> Raffinose + D-Galactose (R03634, EC 3.2.1.22). Catalysed by alpha-galactosidase: PAGR_g0850.
* sn-Glycerol 3-phosphate <=> Glycerone phosphate. sn-Glycerol 3-phosphate + NAD+ <=> Glycerone phosphate + NADH + H+ (R00842, EC 1.1.1.94). Catalysed by glycerol-3-phosphate dehydrogenase (NAD(P)+): PAGR_g0155.
* sn-Glycerol 3-phosphate <=> Glycerone phosphate. sn-Glycerol 3-phosphate + NADP+ <=> Glycerone phosphate + NADPH + H+ (R00844, EC 1.1.1.94). Catalysed by glycerol-3-phosphate dehydrogenase (NAD(P)+): PAGR_g0155.
* sn-Glycerol 3-phosphate <=> Glycerol. ATP + Glycerol <=> ADP + sn-Glycerol 3-phosphate (R00847, EC 2.7.1.30). Catalysed by glycerol kinase: PAGR_g0173, PAGR_g2594.
* sn-Glycerol 3-phosphate <=> Glycerone phosphate. sn-Glycerol 3-phosphate + FAD <=> Glycerone phosphate + FADH2 (R00848, EC 1.1.5.3). Catalysed by glycerol-3-phosphate dehydrogenase: PAGR_g0338.
* sn-Glycerol 3-phosphate <=> 1-Acyl-sn-glycerol 3-phosphate. Acyl phosphate + sn-Glycerol 3-phosphate <=> 1-Acyl-sn-glycerol 3-phosphate + Orthophosphate (R12241, EC 2.3.1.275). Catalysed by acyl phosphate:glycerol-3-phosphate acyltransferase: PAGR_g0692.
* 1-Organyl-2-lyso-sn-glycero-3-phosphocholine <=> 1-Radyl-2-acyl-sn-glycero-3-phosphocholine. 1-Radyl-2-acyl-sn-glycero-3-phosphocholine + H2O <=> 1-Organyl-2-lyso-sn-glycero-3-phosphocholine + Carboxylate (R07387, EC 3.1.1.4). Catalysed by phospholipase A1/A2: PAGR_g4102.
* 1,2-Diacyl-sn-glycerol <=> Phosphatidate. ATP + 1,2-Diacyl-sn-glycerol <=> ADP + Phosphatidate (R02240, EC 2.7.1.107). Catalysed by diacylglycerol kinase (ATP): PAGR_g4020.
* N-Acetyl-D-glucosamine 6-phosphate <=> D-Glucosamine 6-phosphate. N-Acetyl-D-glucosamine 6-phosphate + H2O <=> D-Glucosamine 6-phosphate + Acetate (R02059, EC 3.5.1.25). Catalysed by N-acetylglucosamine-6-phosphate deacetylase: PAGR_g3013.
* N-Acetyl-D-glucosamine 6-phosphate <=> N-Acetylmuramic acid 6-phosphate. (R)-Lactate + N-Acetyl-D-glucosamine 6-phosphate <=> N-Acetylmuramic acid 6-phosphate + H2O (R08555, EC 4.2.1.126). Catalysed by N-acetylmuramic acid 6-phosphate etherase: PAGR_g3981.
* 3-(Methylthio)propanoate <=> 1,2-Dihydroxy-5-(methylthio)pent-1-en-3-one. 1,2-Dihydroxy-5-(methylthio)pent-1-en-3-one + Oxygen <=> 3-(Methylthio)propanoate + Formate + CO (R07363, EC 1.13.11.53). Catalysed by 1,2-dihydroxy-3-keto-5-methylthiopentene dioxygenase: PAGR_g3327.
* Phytic acid <=> Inositol 1,2,3,5,6-pentakisphosphate. Phytic acid + H2O <=> Inositol 1,2,3,5,6-pentakisphosphate + Orthophosphate (R03372, EC 3.1.3.26). Catalysed by 4-phytase / acid phosphatase: PAGR_g3246.
* Lactosylceramide <=> Globotriaosylceramide. H2O + Globotriaosylceramide <=> D-Galactose + Lactosylceramide (R05961, EC 3.2.1.22). Catalysed by alpha-galactosidase: PAGR_g0850.
* Globotriaosylceramide <=> Globoside. H2O + Globoside <=> N-Acetyl-D-galactosamine + Globotriaosylceramide (R05963, EC 3.2.1.52). Catalysed by hexosaminidase: PAGR_g3703.
* GM3 <=> GM2. GM2 + H2O <=> GM3 + N-Acetyl-D-galactosamine (R06004, EC 3.2.1.52). Catalysed by hexosaminidase: PAGR_g3703.
* Pectate <=> D-Galacturonate. Pectate + H2O <=> D-Galacturonate + Pectate (R01982, EC 3.2.1.15). Catalysed by polygalacturonase: PAGR_g3063.
* 5-Dehydro-4-deoxy-D-glucuronate <=> (4S)-4,6-Dihydroxy-2,5-dioxohexanoate (R04383, EC 5.3.1.17). Catalysed by 4-deoxy-L-threo-5-hexosulose-uronate ketol-isomerase: PAGR_g3612.
* CDP-diacylglycerol <=> Phosphatidylglycerophosphate. CDP-diacylglycerol + sn-Glycerol 3-phosphate <=> CMP + Phosphatidylglycerophosphate (R01801, EC 2.7.8.5). Catalysed by CDP-diacylglycerol---glycerol-3-phosphate 3-phosphatidyltransferase: PAGR_g2726.
* Phosphatidylglycerophosphate <=> Phosphatidylglycerol. Phosphatidylglycerophosphate + H2O <=> Phosphatidylglycerol + Orthophosphate (R02029, EC 3.1.3.27). Catalysed by phosphatidylglycerophosphatase A: PAGR_g3232; phosphatidylglycerophosphatase B: PAGR_g2044.
* Cardiolipin <=> Phosphatidylglycerol. 2 Phosphatidylglycerol <=> Cardiolipin + Glycerol (R07390, EC 2.7.8.-). Catalysed by cardiolipin synthase A/B: PAGR_g2013, PAGR_g2930.
* Cardiolipin <=> Phosphatidylglycerol. Phosphatidylglycerol + Phosphatidylethanolamine <=> Cardiolipin + Ethanolamine (R11062, EC 2.7.8.-). Catalysed by cardiolipin synthase C: PAGR_g2709.
* D-Glucose 6-phosphate <=> D-Glucose. ATP + D-Glucose <=> ADP + D-Glucose 6-phosphate (R00299, EC 2.7.1.2). Catalysed by glucokinase: PAGR_g1281.
* D-Glucose 6-phosphate <=> D-Fructose 6-phosphate (R00771, EC 5.3.1.9). Catalysed by glucose-6-phosphate isomerase: PAGR_g4029.
* Lactosylceramide <=> Glucosylceramide. Lactosylceramide + H2O <=> Glucosylceramide + D-Galactose (R03355, EC 3.2.1.23). Catalysed by beta-galactosidase: PAGR_g3945.
* Lactosylceramide sulfate <=> Gangliotriaosylceramide-II3 sulfate. Gangliotriaosylceramide-II3 sulfate + H2O <=> Lactosylceramide sulfate + N-Acetyl-D-galactosamine (R12963, EC 3.2.1.52). Catalysed by hexosaminidase: PAGR_g3703.
* Glutathione <=> Cys-Gly. Glutathione + H2O <=> Cys-Gly + L-Glutamate (R00494, EC 3.4.19.13). Catalysed by gamma-glutamyltranspeptidase / glutathione hydrolase: PAGR_g0325.
* Cys-Gly <=> Glycine + L-Cysteine. Cys-Gly + H2O <=> L-Cysteine + Glycine (R00899, EC 3.4.11.1, 3.4.11.2, 3.4.11.23, 3.4.13.-). Catalysed by leucyl aminopeptidase: PAGR_g3681; aminopeptidase N: PAGR_g2774; dipeptidase D: PAGR_g3314; PepB aminopeptidase: PAGR_g1159.
* Glutathione <=> (5-L-Glutamyl)-L-amino acid. Glutathione + L-Amino acid <=> Cys-Gly + (5-L-Glutamyl)-L-amino acid (R01262, EC 2.3.2.2). Catalysed by gamma-glutamyltranspeptidase / glutathione hydrolase: PAGR_g0325.
* Glutathione <=> R-S-Glutathione. RX + Glutathione <=> Halide + R-S-Glutathione (R03522, EC 2.5.1.18). Catalysed by glutathione S-transferase: PAGR_g0224, PAGR_g1374, PAGR_g2333, PAGR_g3992.
* R-S-Glutathione <=> R-S-Cysteinylglycine. R-S-Glutathione + H2O <=> R-S-Cysteinylglycine + L-Glutamate (R03916, EC 2.3.2.2). Catalysed by gamma-glutamyltranspeptidase / glutathione hydrolase: PAGR_g0325.
* R-S-Cysteinylglycine <=> S-Substituted L-cysteine. R-S-Cysteinylglycine + H2O <=> S-Substituted L-cysteine + Glycine (R04951, EC 3.4.11.1, 3.4.11.2, 3.4.11.23, 3.4.13.-). Catalysed by leucyl aminopeptidase: PAGR_g3681; aminopeptidase N: PAGR_g2774; dipeptidase D: PAGR_g3314; PepB aminopeptidase: PAGR_g1159.
* Glutathione disulfide <=> Glutathione. 2 Glutathione + NADP+ <=> Glutathione disulfide + NADPH + H+ (R00115, EC 1.8.1.7). Catalysed by glutathione reductase (NADPH): PAGR_g0261.
* Glutathione <=> 5-Oxoproline + Cys-Gly. Glutathione <=> Cys-Gly + 5-Oxoproline (R11861, EC 4.3.2.7). Catalysed by glutathione-specific gamma-glutamylcyclotransferase: PAGR_g2458.
* Glutathione disulfide <=> Glutathione. Hydrogen peroxide + 2 Glutathione <=> Glutathione disulfide + 2 H2O (R00274, EC 1.11.1.9). Catalysed by glutathione peroxidase: PAGR_g2405, PAGR_g2514.
* (R)-Malate <=> Pyruvate. (R)-Malate + NAD+ <=> Pyruvate + CO2 + NADH + H+ (R00215, EC 1.1.1.83). Catalysed by tartrate dehydrogenase/decarboxylase / D-malate dehydrogenase: PAGR_g3951.
* 4-Hydroxy-2-oxoglutarate <=> Glyoxylate. 4-Hydroxy-2-oxoglutarate <=> Pyruvate + Glyoxylate (R00470, EC 4.1.3.42). Catalysed by 2-dehydro-3-deoxyphosphogluconate aldolase / (4S)-4-hydroxy-2-oxoglutarate aldolase: PAGR_g1905.
* L-Asparagine <=> L-Aspartate. L-Asparagine + H2O <=> L-Aspartate + Ammonia (R00485, EC 3.5.1.1). Catalysed by L-asparaginase: PAGR_g1989; L-asparaginase / beta-aspartyl-peptidase: PAGR_g2863.
* L-Asparagine <=> L-Aspartate. ATP + L-Aspartate + L-Glutamine + H2O <=> AMP + Diphosphate + L-Asparagine + L-Glutamate (R00578, EC 6.3.5.4). Catalysed by asparagine synthase (glutamine-hydrolysing): PAGR_g1543, PAGR_g3822.
* ITP <=> IDP. ITP + H2O <=> IDP + Orthophosphate (R00719, EC 3.6.1.73). Catalysed by inosine/xanthosine triphosphatase: PAGR_g3548.
* ITP <=> IMP. ITP + H2O <=> IMP + Diphosphate (R00720, EC 3.6.1.66). Catalysed by XTP/dITP diphosphohydrolase: PAGR_g0860, PAGR_p050; nucleoside triphosphate diphosphatase: PAGR_g0958.
* ITP <=> IDP. ATP + IDP <=> ADP + ITP (R00722, EC 2.7.4.6). Catalysed by nucleoside-diphosphate kinase: PAGR_g1164.
* Ethanol <=> Acetaldehyde. Ethanol + NADP+ <=> Acetaldehyde + NADPH + H+ (R00746, EC 1.1.1.2). Catalysed by alcohol/geraniol dehydrogenase (NADP+): PAGR_p231; alcohol dehydrogenase (NADP+): PAGR_g1035, PAGR_g4005.
* Ethanol <=> Acetaldehyde. Ethanol + NAD+ <=> Acetaldehyde + NADH + H+ (R00754, EC 1.1.1.1). Catalysed by alcohol dehydrogenase: PAGR_g1027; S-(hydroxymethyl)glutathione dehydrogenase / alcohol dehydrogenase: PAGR_g1482; acetaldehyde dehydrogenase / alcohol dehydrogenase: PAGR_g2004; alcohol dehydrogenase, propanol-preferring: PAGR_g3221.
* Maltose 6'-phosphate <=> D-Glucose 6-phosphate. H2O + Maltose 6'-phosphate <=> D-Glucose + D-Glucose 6-phosphate (R00838, EC 3.2.1.122). Catalysed by maltose-6'-phosphate glucosidase: PAGR_g1917.
* Mannitol <=> D-Fructose. Mannitol + NAD+ <=> D-Fructose + NADH + H+ (R00868, EC 1.1.1.11). Catalysed by D-arabinitol 4-dehydrogenase: PAGR_g1370.
* D-Ribose <=> D-Ribose 5-phosphate. ATP + D-Ribose <=> ADP + D-Ribose 5-phosphate (R01051, EC 2.7.1.15). Catalysed by ribokinase: PAGR_g0086, PAGR_g1231, PAGR_g2230, PAGR_g3566, PAGR_g3628, PAGR_g3670.
* ADP-ribose <=> D-Ribose 5-phosphate. ADP-ribose + H2O <=> AMP + D-Ribose 5-phosphate (R01054, EC 3.6.1.13, 3.6.1.-). Catalysed by ADP-ribose diphosphatase: PAGR_g0706; ADP compounds hydrolase: PAGR_g0359.
* Butanal <=> Butanoyl-CoA. Butanal + CoA + NAD+ <=> Butanoyl-CoA + NADH + H+ (R01172, EC 1.2.1.10). Catalysed by acetaldehyde dehydrogenase / alcohol dehydrogenase: PAGR_g2004.
* 2-Oxosuccinamate <=> Oxaloacetate. 2-Oxosuccinamate + H2O <=> Oxaloacetate + Ammonia (R00348, EC 3.5.1.3). Catalysed by omega-amidase: PAGR_g3331.
* Acyl-[acyl-carrier protein] <=> trans-2,3-Dehydroacyl-[acyl-carrier protein]. Acyl-[acyl-carrier protein] + NADP+ <=> trans-2,3-Dehydroacyl-[acyl-carrier protein] + NADPH + H+ (R01404, EC 1.3.1.10). Catalysed by enoyl-[acyl-carrier protein] reductase I: PAGR_g2071.
* 5-Methylcytosine <=> Thymine. 5-Methylcytosine + H2O <=> Thymine + Ammonia (R01411, EC 3.5.4.1). Catalysed by cytosine/creatinine deaminase: PAGR_g0373.
* D-Xylose <=> D-Xylulose (R01432, EC 5.3.1.5). Catalysed by xylose isomerase: PAGR_g0051, PAGR_g2235.
* Cob(I)alamin <=> Cobamide coenzyme. ATP + Cob(I)alamin <=> Triphosphate + Cobamide coenzyme (R01492, EC 2.5.1.17). Catalysed by cob(I)alamin adenosyltransferase: PAGR_g2035.
* Deoxycytidine <=> dCMP. dCMP + H2O <=> Deoxycytidine + Orthophosphate (R01664, EC 3.1.3.5, 3.1.3.89, 3.1.3.-). Catalysed by 5'-nucleotidase: PAGR_g3015; 5'/3'-nucleotidase: PAGR_g0990; 5'-nucleotidase: PAGR_g1809; 5'-deoxynucleotidase: PAGR_g1389; pyrimidine 5'-nucleotidase: PAGR_g3582; 5'-nucleotidase / UDP-sugar diphosphatase: PAGR_g3171.
* Pyridoxal <=> Pyridoxamine. Pyridoxamine + H2O + Oxygen <=> Pyridoxal + Ammonia + Hydrogen peroxide (R01710, EC 1.4.3.5). Catalysed by pyridoxamine 5'-phosphate oxidase: PAGR_g2336.
* Pyridoxal <=> Pyridoxine. Pyridoxine + Oxygen <=> Pyridoxal + Hydrogen peroxide (R01711, EC 1.4.3.5). Catalysed by pyridoxamine 5'-phosphate oxidase: PAGR_g2336.
* (R)-S-Lactoylglutathione <=> (R)-Lactate. (R)-S-Lactoylglutathione + H2O <=> Glutathione + (R)-Lactate (R01736, EC 3.1.2.6). Catalysed by hydroxyacylglutathione hydrolase: PAGR_g2779, PAGR_g3372.
* 2-Keto-D-gluconic acid <=> D-Gluconic acid. D-Gluconic acid + NADP+ <=> 2-Keto-D-gluconic acid + NADPH + H+ (R01739, EC 1.1.1.215). Catalysed by glyoxylate/hydroxypyruvate/2-ketogluconate reductase: PAGR_g0013.
* 2-Keto-D-gluconic acid <=> D-Gluconic acid. D-Gluconic acid + FAD <=> 2-Keto-D-gluconic acid + FADH2 (R01741, EC 1.1.99.3). Catalysed by gluconate 2-dehydrogenase alpha chain: PAGR_g3973; gluconate 2-dehydrogenase gamma chain: PAGR_g3974.
* O-Acetyl-L-homoserine <=> L-Homoserine. Acetyl-CoA + L-Homoserine <=> CoA + O-Acetyl-L-homoserine (R01776, EC 2.3.1.31). Catalysed by homoserine O-succinyltransferase/O-acetyltransferase: PAGR_g4043.
* Quinate <=> 3-Dehydroquinate. Quinate + PQQ <=> PQQH2 + 3-Dehydroquinate (R01873, EC 1.1.5.8). Catalysed by quinate dehydrogenase (quinone): PAGR_g1174.
* D-Glucosamine <=> D-Glucosamine 6-phosphate. ATP + D-Glucosamine <=> ADP + D-Glucosamine 6-phosphate (R01961, EC 2.7.1.8). Catalysed by glucosamine kinase: PAGR_g3959.
* O-Acetyl-L-homoserine <=> L-Homocysteine. O-Acetyl-L-homoserine + Thiosulfate + Thioredoxin + H+ <=> L-Homocysteine + Sulfite + Thioredoxin disulfide + Acetate (R02026). Catalysed by cystathionine gamma-synthase: PAGR_g0184.
* Imidazole-4-acetaldehyde <=> Imidazole-4-acetate. Imidazole-4-acetaldehyde + NAD+ + H2O <=> Imidazole-4-acetate + NADH + H+ (R04065, EC 1.2.1.3). Catalysed by aldehyde dehydrogenase (NAD+): PAGR_g1613, PAGR_g2167.
* Mannitol <=> D-Mannitol 1-phosphate. D-Mannitol 1-phosphate + H2O <=> Mannitol + Orthophosphate (R02167, EC 3.1.3.22). Catalysed by mannitol-1-/sugar-/sorbitol-6-phosphatase: PAGR_g1388; mannitol-1-/sugar-/sorbitol-6-/2-deoxyglucose-6-phosphatase: PAGR_g2418.
* D-Mannitol 1-phosphate <=> D-Fructose 6-phosphate. D-Mannitol 1-phosphate + NAD+ <=> D-Fructose 6-phosphate + NADH + H+ (R00758, EC 1.1.1.17). Catalysed by mannitol-1-phosphate 5-dehydrogenase: PAGR_g4165.
* (S)-Lactaldehyde <=> (S)-Lactate. (S)-Lactaldehyde + NAD+ + H2O <=> (S)-Lactate + NADH + H+ (R01446, EC 1.2.1.22). Catalysed by lactaldehyde dehydrogenase / glycolaldehyde dehydrogenase: PAGR_g1587.
* (S)-Lactaldehyde <=> Methylglyoxal. (S)-Lactaldehyde + NAD+ <=> Methylglyoxal + NADH + H+ (R10715, EC 1.1.1.6). Catalysed by glycerol dehydrogenase: PAGR_g1884, PAGR_g3299.
* Arachidonate <=> Phosphatidylcholine. Phosphatidylcholine + H2O <=> 1-Acyl-sn-glycero-3-phosphocholine + Arachidonate (R01317, EC 3.1.1.4). Catalysed by phospholipase A1/A2: PAGR_g4102.
* Nicotinamide-beta-riboside <=> Nicotinamide. Nicotinamide-beta-riboside + Orthophosphate <=> Nicotinamide + alpha-D-Ribose 1-phosphate (R02294, EC 2.4.2.1). Catalysed by purine-nucleoside phosphorylase: PAGR_g0782.
* Nicotinamide-beta-riboside <=> Nicotinamide D-ribonucleotide. Nicotinamide D-ribonucleotide + H2O <=> Nicotinamide-beta-riboside + Orthophosphate (R02323, EC 3.1.3.5). Catalysed by 5'-nucleotidase: PAGR_g3015; 5'/3'-nucleotidase: PAGR_g0990; 5'-nucleotidase / UDP-sugar diphosphatase: PAGR_g3171.
* Nicotinamide D-ribonucleotide <=> NAD+. NAD+ + H2O <=> AMP + Nicotinamide D-ribonucleotide (R00103, EC 3.6.1.22, 3.6.1.9). Catalysed by NAD+ diphosphatase: PAGR_g4055; nucleoside triphosphate diphosphatase: PAGR_g0958.
* Nicotinamide D-ribonucleotide <=> NAD+. ATP + Nicotinamide D-ribonucleotide <=> Diphosphate + NAD+ (R00137, EC 2.7.7.1, 2.7.7.18). Catalysed by nicotinate-nucleotide adenylyltransferase: PAGR_g3031; HTH-type transcriptional regulator, transcriptional repressor of NAD biosynthesis genes: PAGR_g3578.
* Nicotinamide D-ribonucleotide <=> Nicotinate D-ribonucleotide. Nicotinamide D-ribonucleotide + H2O <=> Nicotinate D-ribonucleotide + Ammonia (R02322, EC 3.5.1.42). Catalysed by nicotinamide-nucleotide amidase: PAGR_g1000.
* Nicotinamide-beta-riboside <=> Nicotinamide D-ribonucleotide. ATP + Nicotinamide-beta-riboside <=> ADP + Nicotinamide D-ribonucleotide (R02324, EC 2.7.1.22). Catalysed by HTH-type transcriptional regulator, transcriptional repressor of NAD biosynthesis genes: PAGR_g3578.
* L-Rhamnose <=> L-Rhamnulose (R02437, EC 5.3.1.14). Catalysed by L-rhamnose isomerase: PAGR_g1592.
* L-Rhamnulose <=> L-Rhamnulose 1-phosphate. ATP + L-Rhamnulose <=> ADP + L-Rhamnulose 1-phosphate (R03014, EC 2.7.1.5). Catalysed by rhamnulokinase: PAGR_g1591.
* L-Rhamnulose 1-phosphate <=> Glycerone phosphate. L-Rhamnulose 1-phosphate <=> Glycerone phosphate + (S)-Lactaldehyde (R02263, EC 4.1.2.19). Catalysed by rhamnulose-1-phosphate aldolase: PAGR_g1593.
* Deoxycytidine <=> Deoxyuridine. Deoxycytidine + H2O <=> Deoxyuridine + Ammonia (R02485, EC 3.5.4.5). Catalysed by cytidine deaminase: PAGR_g1493.
* Deoxyuridine <=> dUMP. ATP + Deoxyuridine <=> ADP + dUMP (R02099, EC 2.7.1.21). Catalysed by thymidine kinase: PAGR_g2003.
* Deoxyuridine <=> dUMP. dUMP + H2O <=> Deoxyuridine + Orthophosphate (R02102, EC 3.1.3.5, 3.1.3.89, 3.1.3.-). Catalysed by 5'-nucleotidase: PAGR_g3015; 5'/3'-nucleotidase: PAGR_g0990; 5'-nucleotidase: PAGR_g1809; 5'-deoxynucleotidase: PAGR_g1389; pyrimidine 5'-nucleotidase: PAGR_g3582; 5'-nucleotidase / UDP-sugar diphosphatase: PAGR_g3171.
* Deoxyuridine <=> Uracil. Deoxyuridine + Orthophosphate <=> Uracil + 2-Deoxy-D-ribose 1-phosphate (R02484, EC 2.4.2.3, 2.4.2.4, 2.4.2.1). Catalysed by uridine phosphorylase: PAGR_g4090; thymidine phosphorylase: PAGR_g0780; purine-nucleoside phosphorylase: PAGR_g0782.
* (R)-Lactaldehyde <=> Methylglyoxal. (R)-Lactaldehyde + NAD+ <=> Methylglyoxal + NADH + H+ (R02527, EC 1.1.1.79). Catalysed by glyoxylate/hydroxypyruvate reductase: PAGR_g1622, PAGR_g2589.
* (R)-S-Lactoylglutathione <=> Methylglyoxal. (R)-S-Lactoylglutathione <=> Glutathione + Methylglyoxal (R02530, EC 4.4.1.5). Catalysed by lactoylglutathione lyase: PAGR_g2376.
